One subsystem of AGORA2 Escherichia coli O08, a genome-scale metabolic model of Escherichia coli O08, version 2.01: 6 reactions and 3 genes.

reaction | equation | compartment | EC | gene rule | PMID
7-alpha-hydroxysteroid dehydrogenase | Cholate + Nicotinamide adenine dinucleotide <=> 3alpha,12alpha-Dihydroxy-7-oxo-5beta-cholanate + proton + Nicotinamide adenine dinucleotide - reduced | cytosol | - | - | -
7-alpha hydroxysteroid dehydrogenase, NAD+ dependent, cholate specific, periplasmatic | Cholate [periplasm] + Nicotinamide adenine dinucleotide [cytosol] <=> 3alpha,12alpha-Dihydroxy-7-oxo-5beta-cholanate [periplasm] + proton [cytosol] + Nicotinamide adenine dinucleotide - reduced [cytosol] | several | - | - | -
7-alpha hydroxysteroid dehydrogenase, NAD+ dependent, chenodeoxycholate specific, periplasmatic | chenodeoxycholate [periplasm] + Nicotinamide adenine dinucleotide [cytosol] <=> 7-Dehydrochenodeoxycholate [periplasm] + proton [cytosol] + Nicotinamide adenine dinucleotide - reduced [cytosol] | several | - | - | -
Glycodeoxycholate hydrolysis by bile salt hydrolase (EC 3.5.1.24), periplasmatic | Glycodeoxycholic Acid + Water => deoxycholic acid + Glycine + proton | periplasm | - | - | -
rxn03289 | 3alpha,7alpha,12alpha,24-Tetrahydroxy-5beta-cholestanoyl-CoA + Nicotinamide adenine dinucleotide <=> 3alpha,7alpha,12alpha-trihydroxy-24-oxo-5beta-cholestan-26-oyl-CoA(4-) + proton + Nicotinamide adenine dinucleotide - reduced | cytosol | - | C202_RS12835 or C202_RS16935 or C202_RS05425 | -
Taurodeoxycholate hydrolysis by bile salt hydrolase (EC 3.5.1.24), periplasmatic | Water + Taurodeoxycholic acid => deoxycholic acid + Taurine | periplasm | - | - | -

Genes: C202_RS12835, C202_RS16935, C202_RS05425

Subsystem: Bile acid metabolism